One subsystem of A3R12 (sirno/niche_expansion_data), a genome-scale metabolic model of an organism or community that the file does not name: 39 reactions and 25 genes.
The model file names no subsystems; reactions are grouped by the subsystem or pathway that their identifiers have in BiGG, VMH, KEGG or MetaCyc, so a group may be only a fragment of its pathway.

1. Acetoacetate transport via proton symport
   Acetoacetate [extracellular space] + H+ [extracellular space] ⇌ Acetoacetate [cytosol] + H+ [cytosol]
   Genes: SEED_fig_6666666_304701_peg_2999

2. Acetaldehyde reversible transport
   Acetaldehyde [extracellular space] ⇌ Acetaldehyde [cytosol]
   Genes: none (spontaneous)

3. Adenine transport in via proton symport
   Adenine [extracellular space] + H+ [extracellular space] → Adenine [cytosol] + H+ [cytosol]
   Genes: SEED_fig_6666666_304701_peg_3736

4. L alanine reversible transport via proton symport
   L-Alanine [extracellular space] + H+ [extracellular space] ⇌ L-Alanine [cytosol] + H+ [cytosol]
   Genes: SEED_fig_6666666_304701_peg_4159

5. Alanine-Sodium symporter
   L-Alanine [extracellular space] + Sodium [extracellular space] → L-Alanine [cytosol] + Sodium [cytosol]
   Genes: SEED_fig_6666666_304701_peg_2044

6. Butyrate transport via proton symport, reversible
   Butyrate (n-C4:0) [extracellular space] + H+ [extracellular space] ⇌ Butyrate (n-C4:0) [cytosol] + H+ [cytosol]
   Genes: SEED_fig_6666666_304701_peg_2999

7. Benzoate transport (diffusion)
   Benzoate [extracellular space] ⇌ Benzoate [cytosol]
   Genes: none (spontaneous)

8. Choline transport via proton symport
   Choline [extracellular space] + H+ [extracellular space] ⇌ Choline [cytosol] + H+ [cytosol]
   Genes: SEED_fig_6666666_304701_peg_194

9. CO2 transporter via diffusion
   CO2 [extracellular space] ⇌ CO2 [cytosol]
   Genes: none (spontaneous)

10. Deoxyadenosine transport in via proton symport
   Deoxyadenosine [extracellular space] + H+ [extracellular space] → Deoxyadenosine [cytosol] + H+ [cytosol]
   Genes: SEED_fig_6666666_304701_peg_811

11. Deoxycytidine transport in via proton symport
   Deoxycytidine [extracellular space] + H+ [extracellular space] → Deoxycytidine [cytosol] + H+ [cytosol]
   Genes: SEED_fig_6666666_304701_peg_811

12. Deoxyribose transport via ABC system
   ATP [cytosol] + H2O [cytosol] + Deoxyribose [extracellular space] → ADP [cytosol] + H+ [cytosol] + Phosphate [cytosol] + Deoxyribose [cytosol]
   Genes: SEED_fig_6666666_304701_peg_3161

13. Deoxyuridine transport in via proton symport
   Deoxyuridine [extracellular space] + H+ [extracellular space] → Deoxyuridine [cytosol] + H+ [cytosol]
   Genes: SEED_fig_6666666_304701_peg_811

14. Fructose transport via PEP:Pyr PTS (f6p generating)
   Phosphoenolpyruvate [cytosol] + D-Fructose [extracellular space] → D-Fructose 6-phosphate [cytosol] + Pyruvate [cytosol]
   Genes: SEED_fig_6666666_304701_peg_629

15. D-glucose transport in via proton symport
   D-Glucose [extracellular space] + H+ [extracellular space] → D-Glucose [cytosol] + H+ [cytosol]
   Genes: SEED_fig_6666666_304701_peg_306 or SEED_fig_6666666_304701_peg_76

16. Glycine reversible transport via proton symport
   Glycine [extracellular space] + H+ [extracellular space] ⇌ Glycine [cytosol] + H+ [cytosol]
   Genes: SEED_fig_6666666_304701_peg_4159

17. Guanine reversible transport via proton symport
   Guanine [extracellular space] + H+ [extracellular space] → Guanine [cytosol] + H+ [cytosol]
   Genes: SEED_fig_6666666_304701_peg_3736 or SEED_fig_6666666_304701_peg_3838

18. H2O transport via diffusion
   H2O [extracellular space] ⇌ H2O [cytosol]
   Genes: none (spontaneous)

19. H2St
   Hydrogen sulfide [extracellular space] ⇌ Hydrogen sulfide [cytosol]
   Genes: none (spontaneous)

20. Hypoxanthine reversible transport via proton symport
   H+ [extracellular space] + Hypoxanthine [extracellular space] → H+ [cytosol] + Hypoxanthine [cytosol]
   Genes: SEED_fig_6666666_304701_peg_3838

21. Potassium reversible transport  via proton symport
   H+ [extracellular space] + Potassium [extracellular space] → H+ [cytosol] + Potassium [cytosol]
   Genes: SEED_fig_6666666_304701_peg_1009 or SEED_fig_6666666_304701_peg_1171 or SEED_fig_6666666_304701_peg_1411

22. Lactose transport via proton symport
   H+ [extracellular space] + Lactose [extracellular space] ⇌ H+ [cytosol] + Lactose [cytosol]

23. Maltopentaose transport via ABC system
   ATP [cytosol] + H2O [cytosol] + Maltopentaose [extracellular space] → ADP [cytosol] + H+ [cytosol] + Maltopentaose [cytosol] + Phosphate [cytosol]
   Genes: SEED_fig_6666666_304701_peg_228

24. Maltotetraose transport via ABC system, EC 3.6.3
   ATP [cytosol] + H2O [cytosol] + Maltotetraose [extracellular space] → ADP [cytosol] + H+ [cytosol] + Maltotetraose [cytosol] + Phosphate [cytosol]
   Genes: SEED_fig_6666666_304701_peg_228

25. D mannose transport in via proton symport
   H+ [extracellular space] + D-Mannose [extracellular space] → H+ [cytosol] + D-Mannose [cytosol]
   Genes: SEED_fig_6666666_304701_peg_76

26. Melibiose transport in via symport
   H+ [extracellular space] + Melibiose [extracellular space] → H+ [cytosol] + Melibiose [cytosol]

27. Sodium proton antiporter  HNA is 11
   Sodium [cytosol] + H+ [extracellular space] → H+ [cytosol] + Sodium [extracellular space]
   Genes: SEED_fig_6666666_304701_peg_3957 or SEED_fig_6666666_304701_peg_4193

28. Sodium proton antiporter (H:NA is 1.5)
   2 Sodium [cytosol] + 3 H+ [extracellular space] → 3 H+ [cytosol] + 2 Sodium [extracellular space]
   Genes: SEED_fig_6666666_304701_peg_2775

29. Ammonia reversible transport
   Ammonium [extracellular space] ⇌ Ammonium [cytosol]
   Genes: SEED_fig_6666666_304701_peg_764 (can also be spontaneous)

30. NMN permease
   NMN [extracellular space] → NMN [cytosol]
   Genes: SEED_fig_6666666_304701_peg_539

31. NO transport (diffusion)
   Nitric oxide [extracellular space] ⇌ Nitric oxide [cytosol]

32. O2 transport  diffusion
   O2 [extracellular space] ⇌ O2 [cytosol]
   Genes: none (spontaneous)

33. Phosphate reversible transport via symport
   H+ [extracellular space] + Phosphate [extracellular space] ⇌ H+ [cytosol] + Phosphate [cytosol]
   Genes: SEED_fig_6666666_304701_peg_140 or SEED_fig_6666666_304701_peg_2126

34. L proline reversible transport via proton symport
   H+ [extracellular space] + L-Proline [extracellular space] ⇌ H+ [cytosol] + L-Proline [cytosol]
   Genes: SEED_fig_6666666_304701_peg_2057 or SEED_fig_6666666_304701_peg_2302

35. Na+/Proline-L symporter
   Sodium [extracellular space] + L-Proline [extracellular space] → Sodium [cytosol] + L-Proline [cytosol]
   Genes: SEED_fig_6666666_304701_peg_2057

36. Spermidine transport out via proton antiport
   Spermidine [cytosol] + H+ [extracellular space] → H+ [cytosol] + Spermidine [extracellular space]
   Genes: SEED_fig_6666666_304701_peg_3524

37. Urea transport via facilitate diffusion
   Urea [extracellular space] ⇌ Urea [cytosol]

38. Uridine transport in via proton symport
   H+ [extracellular space] + Uridine [extracellular space] → H+ [cytosol] + Uridine [cytosol]
   Genes: SEED_fig_6666666_304701_peg_811

39. Xanthosine transport in via proton symport
   H+ [extracellular space] + Xanthosine [extracellular space] ⇌ H+ [cytosol] + Xanthosine [cytosol]

Genes: SEED_fig_6666666_304701_peg_2999, SEED_fig_6666666_304701_peg_3736, SEED_fig_6666666_304701_peg_4159, SEED_fig_6666666_304701_peg_2044, SEED_fig_6666666_304701_peg_194, SEED_fig_6666666_304701_peg_811, SEED_fig_6666666_304701_peg_3161, SEED_fig_6666666_304701_peg_629, SEED_fig_6666666_304701_peg_306, SEED_fig_6666666_304701_peg_76, SEED_fig_6666666_304701_peg_3838, SEED_fig_6666666_304701_peg_1009, SEED_fig_6666666_304701_peg_1171, SEED_fig_6666666_304701_peg_1411, SEED_fig_6666666_304701_peg_228, SEED_fig_6666666_304701_peg_3957, SEED_fig_6666666_304701_peg_4193, SEED_fig_6666666_304701_peg_2775, SEED_fig_6666666_304701_peg_764, SEED_fig_6666666_304701_peg_539, SEED_fig_6666666_304701_peg_140, SEED_fig_6666666_304701_peg_2126, SEED_fig_6666666_304701_peg_2057, SEED_fig_6666666_304701_peg_2302, SEED_fig_6666666_304701_peg_3524

Subsystem: Transport, extracellular